Fatty acid degradation - Janthinobacterium sp. Marseille
KEGG pathway mms00071
Organism: Janthinobacterium sp. Marseille (Prokaryotes > Bacteria > Betaproteobacteria > Janthinobacterium)
The steps and any description are KEGG's general ones. This genome's genes are matched to them by orthology.
Only part of this genome's gene assignments is listed here.
Class: Metabolism > Lipid metabolism

beta-Oxidation (module M00087, partly present)
1. Palmitoyl-CoA => trans-Hexadec-2-enoyl-CoA. Reaction R01279.
2. trans-Hexadec-2-enoyl-CoA <=> (S)-3-Hydroxyhexadecanoyl-CoA. (S)-3-Hydroxyhexadecanoyl-CoA <=> trans-Hexadec-2-enoyl-CoA + H2O (R04738, EC 4.2.1.17). Catalysed by enoyl-CoA hydratase: paaG1 (mma_0240).
3. (S)-3-Hydroxyhexadecanoyl-CoA <=> 3-Oxopalmitoyl-CoA. (S)-3-Hydroxyhexadecanoyl-CoA + NAD+ <=> 3-Oxopalmitoyl-CoA + NADH + H+ (R04737, EC 1.1.1.35). Catalysed by 3-hydroxyacyl-CoA dehydrogenase: mma_3090.
4. 3-Oxopalmitoyl-CoA <=> Tetradecanoyl-CoA + Acetyl-CoA. Tetradecanoyl-CoA + Acetyl-CoA <=> CoA + 3-Oxopalmitoyl-CoA (R03991, EC 2.3.1.16). Catalysed by acetyl-CoA acyltransferase: fadA (mma_3089).
5. Tetradecanoyl-CoA => trans-Tetradec-2-enoyl-CoA. Reaction R03990.
6. trans-Tetradec-2-enoyl-CoA <=> (S)-3-Hydroxytetradecanoyl-CoA. (S)-3-Hydroxytetradecanoyl-CoA <=> trans-Tetradec-2-enoyl-CoA + H2O (R04740, EC 4.2.1.17). Catalysed by enoyl-CoA hydratase: paaG1.
7. (S)-3-Hydroxytetradecanoyl-CoA <=> 3-Oxotetradecanoyl-CoA. (S)-3-Hydroxytetradecanoyl-CoA + NAD+ <=> 3-Oxotetradecanoyl-CoA + NADH (R04739, EC 1.1.1.35). Catalysed by 3-hydroxyacyl-CoA dehydrogenase: mma_3090.
8. 3-Oxotetradecanoyl-CoA <=> Lauroyl-CoA + Acetyl-CoA. Lauroyl-CoA + Acetyl-CoA <=> CoA + 3-Oxotetradecanoyl-CoA (R03858, EC 2.3.1.16). Catalysed by acetyl-CoA acyltransferase: fadA.
9. Lauroyl-CoA => 2-trans-Dodecenoyl-CoA. Reaction R03857.
10. 2-trans-Dodecenoyl-CoA <=> (S)-3-Hydroxydodecanoyl-CoA. (S)-3-Hydroxydodecanoyl-CoA <=> 2-trans-Dodecenoyl-CoA + H2O (R04170, EC 4.2.1.17). Catalysed by enoyl-CoA hydratase: paaG1.
11. (S)-3-Hydroxydodecanoyl-CoA <=> 3-Oxododecanoyl-CoA. (S)-3-Hydroxydodecanoyl-CoA + NAD+ <=> 3-Oxododecanoyl-CoA + NADH + H+ (R04741, EC 1.1.1.35). Catalysed by 3-hydroxyacyl-CoA dehydrogenase: mma_3090.
12. 3-Oxododecanoyl-CoA <=> Decanoyl-CoA + Acetyl-CoA. Decanoyl-CoA + Acetyl-CoA <=> CoA + 3-Oxododecanoyl-CoA (R04742, EC 2.3.1.16). Catalysed by acetyl-CoA acyltransferase: fadA.
13. Decanoyl-CoA => trans-Dec-2-enoyl-CoA. Reaction R04754.
14. trans-Dec-2-enoyl-CoA <=> (S)-Hydroxydecanoyl-CoA. (S)-Hydroxydecanoyl-CoA <=> trans-Dec-2-enoyl-CoA + H2O (R04744, EC 4.2.1.17). Catalysed by enoyl-CoA hydratase: paaG1.
15. (S)-Hydroxydecanoyl-CoA <=> 3-Oxodecanoyl-CoA. (S)-Hydroxydecanoyl-CoA + NAD+ <=> 3-Oxodecanoyl-CoA + NADH + H+ (R04743, EC 1.1.1.35). Catalysed by 3-hydroxyacyl-CoA dehydrogenase: mma_3090.
16. 3-Oxodecanoyl-CoA <=> Octanoyl-CoA + Acetyl-CoA. Octanoyl-CoA + Acetyl-CoA <=> CoA + 3-Oxodecanoyl-CoA (R03778, EC 2.3.1.16). Catalysed by acetyl-CoA acyltransferase: fadA.
17. Octanoyl-CoA => trans-Oct-2-enoyl-CoA. Reaction R03777.
18. trans-Oct-2-enoyl-CoA <=> (S)-3-Hydroxyoctanoyl-CoA. (S)-3-Hydroxyoctanoyl-CoA <=> trans-Oct-2-enoyl-CoA + H2O (R04746, EC 4.2.1.17). Catalysed by enoyl-CoA hydratase: paaG1.
19. (S)-3-Hydroxyoctanoyl-CoA <=> 3-Oxooctanoyl-CoA. (S)-3-Hydroxyoctanoyl-CoA + NAD+ <=> 3-Oxooctanoyl-CoA + NADH + H+ (R04745, EC 1.1.1.35). Catalysed by 3-hydroxyacyl-CoA dehydrogenase: mma_3090.
20. 3-Oxooctanoyl-CoA <=> Hexanoyl-CoA + Acetyl-CoA. Hexanoyl-CoA + Acetyl-CoA <=> CoA + 3-Oxooctanoyl-CoA (R04747, EC 2.3.1.16). Catalysed by acetyl-CoA acyltransferase: fadA.
21. Hexanoyl-CoA => trans-Hex-2-enoyl-CoA. Reaction R04751.
22. trans-Hex-2-enoyl-CoA <=> (S)-Hydroxyhexanoyl-CoA. (S)-Hydroxyhexanoyl-CoA <=> trans-Hex-2-enoyl-CoA + H2O (R04749, EC 4.2.1.17). Catalysed by enoyl-CoA hydratase: paaG1.
23. (S)-Hydroxyhexanoyl-CoA <=> 3-Oxohexanoyl-CoA. (S)-Hydroxyhexanoyl-CoA + NAD+ <=> 3-Oxohexanoyl-CoA + NADH + H+ (R04748, EC 1.1.1.35). Catalysed by 3-hydroxyacyl-CoA dehydrogenase: mma_3090.
24. 3-Oxohexanoyl-CoA <=> Butanoyl-CoA + Acetyl-CoA. Acetyl-CoA + Butanoyl-CoA <=> CoA + 3-Oxohexanoyl-CoA (R01177, EC 2.3.1.16, 2.3.1.9). Catalysed by acetyl-CoA C-acetyltransferase: atoB (mma_0555); acetyl-CoA acyltransferase: fadA.
25. Butanoyl-CoA => Crotonoyl-CoA. Reaction R01175.
26. Crotonoyl-CoA <=> (S)-3-Hydroxybutanoyl-CoA. (S)-3-Hydroxybutanoyl-CoA <=> Crotonoyl-CoA + H2O (R03026, EC 4.2.1.17). Catalysed by enoyl-CoA hydratase: paaG1.
27. (S)-3-Hydroxybutanoyl-CoA <=> Acetoacetyl-CoA. (S)-3-Hydroxybutanoyl-CoA + NAD+ <=> Acetoacetyl-CoA + NADH + H+ (R01975, EC 1.1.1.35). Catalysed by 3-hydroxyacyl-CoA dehydrogenase: mma_3090.
28. Acetoacetyl-CoA <=> Acetyl-CoA. 2 Acetyl-CoA <=> CoA + Acetoacetyl-CoA (R00238, EC 2.3.1.16, 2.3.1.9). Catalysed by acetyl-CoA C-acetyltransferase: atoB; acetyl-CoA acyltransferase: fadA.

Further reactions
* Hexadecanoic acid <=> Palmitoyl-CoA. ATP + Hexadecanoic acid + CoA <=> AMP + Palmitoyl-CoA + Diphosphate (R01280, EC 6.2.1.3). Catalysed by long-chain-fatty-acid---CoA ligase: fadD (mma_0275).
* Primary alcohol <=> Aldehyde. Primary alcohol + NAD+ <=> Aldehyde + NADH + H+ (R00623, EC 1.1.1.1). Catalysed by S-(hydroxymethyl)glutathione dehydrogenase / alcohol dehydrogenase: adhC (mma_0221), adhI (mma_1172).
* Oxidized rubredoxin => Reduced rubredoxin. 2 Reduced rubredoxin + NAD+ + H+ <=> 2 Oxidized rubredoxin + NADH (R02000, EC 1.18.1.1). Catalysed by rubredoxin---NAD+ reductase: rubB (mma_0610).

Modules complete in this genome
* beta-Oxidation, acyl-CoA synthesis (M00086)
